Ubiquinone and other terpenoid-quinone biosynthesis in Tetragenococcus halophilus (strain DSM 20338 / JCM 20259 / NCIMB 9735 / NBRC 12172)
Subsystem of Path2Models BMID000000141113, a genome-scale metabolic model of Tetragenococcus halophilus (strain DSM 20338 / JCM 20259 / NCIMB 9735 / NBRC 12172). It holds 7 reactions and 2 genes.
The model assigns no subsystems; reactions are grouped by the KEGG pathway of their KEGG reaction, so a group may be only a fragment of its pathway. Arrows are two-way because the pipeline did not curate directions.

reaction | equation | compartment | EC | gene rule | PMID
MNXR60302_i: R06859 | H(+) + Phylloquinone + S-adenosyl-L-homocysteine <=> S-adenosyl-L-methionine + demethylphylloquinone | intracellular | 2.1.1.163 | TEH_05900 | -
MNXR60301_i: R06858 | 1,4-dihydroxy-2-naphthoate + Phytyl diphosphate <=> diphosphate(3-) + CO(2) + demethylphylloquinone | intracellular | 2.5.1.- | TEH_24670 | -
MNXR59899_i: all-trans-polyprenyl diphosphate:1,4-dihydroxy-2-naphthoate polyprenyltransferase | 1,4-dihydroxy-2-naphthoate + all-trans-Octaprenyl diphosphate <=> diphosphate(3-) + CO(2) + 2-Demethylmenaquinone | intracellular | 2.5.1.74 | TEH_24670 | -
MNXR59755_i: S-adenosyl-L-methione:demethylmenaquinone methyltransferase | H(+) + S-adenosyl-L-homocysteine + Menaquinone <=> S-adenosyl-L-methionine + 2-Demethylmenaquinone | intracellular | 2.1.1.163 | TEH_05900 | -
MNXR60917_i: R08774 | S-adenosyl-L-homocysteine + 2-Polyprenyl-3-methyl-6-methoxy-1,4-benzoquinone <=> S-adenosyl-L-methionine + 2-Polyprenyl-6-methoxy-1,4-benzoquinone | intracellular | 2.1.1.201 | TEH_05900 | -
MNXR56039_i: methyltransferase | H(+) + S-adenosyl-L-homocysteine + 2-Octaprenyl-3-methyl-6-methoxy-1,4-benzoquinone <=> S-adenosyl-L-methionine + 6-methoxy-2-octaprenyl-1,4-benzoquinone | intracellular | 2.1.1.163, 2.1.1.201 | TEH_05900 | -
MNXR32524_i: L-tyrosine:2-oxoglutarate aminotransferase | 2-oxoglutarate + L-tyrosine zwitterion <=> 3-(4-hydroxyphenyl)pyruvate + L-glutamate | intracellular | 2.6.1.1, 2.6.1.5, 2.6.1.57, 2.6.1.9 | - | -